# Peptidoglycan biosynthesis - Pseudomonas aeruginosa PAO1-VE13
KEGG pathway paev00550
Organism: Pseudomonas aeruginosa PAO1-VE13 (Prokaryotes > Bacteria > other Gammaproteobacteria > Pseudomonas)
Derived from the reference map by orthology, which does not show that the pathway is active here.
Class: Metabolism > Glycan biosynthesis and metabolism

Reactions:
  UDP-N-acetyl-alpha-D-glucosamine => UDP-N-acetyl-3-(1-carboxyvinyl)-D-glucosamine. Phosphoenolpyruvate + UDP-N-acetyl-alpha-D-glucosamine <=> UDP-N-acetyl-3-(1-carboxyvinyl)-D-glucosamine + Orthophosphate (R00660, EC 2.5.1.7). Catalysed by UDP-N-acetylglucosamine 1-carboxyvinyltransferase: murA (N297_4595).
  UDP-N-acetyl-3-(1-carboxyvinyl)-D-glucosamine => UDP-N-acetylmuramate. UDP-N-acetylmuramate + NAD+ <=> UDP-N-acetyl-3-(1-carboxyvinyl)-D-glucosamine + NADH + H+ (R03191, EC 1.3.1.98). Catalysed by UDP-N-acetylmuramate dehydrogenase: murB (N297_3082).
  UDP-N-acetylmuramate => UDP-N-acetylmuramoyl-L-alanine. ATP + UDP-N-acetylmuramate + L-Alanine <=> ADP + Orthophosphate + UDP-N-acetylmuramoyl-L-alanine (R03193, EC 6.3.2.8). Catalysed by UDP-N-acetylmuramate--alanine ligase: murC (N297_4556).
  UDP-N-acetylmuramoyl-L-alanine => UDP-N-acetylmuramoyl-L-alanyl-D-glutamate. ATP + UDP-N-acetylmuramoyl-L-alanine + D-Glutamate <=> ADP + Orthophosphate + UDP-N-acetylmuramoyl-L-alanyl-D-glutamate (R02783, EC 6.3.2.9). Catalysed by UDP-N-acetylmuramoylalanine--D-glutamate ligase: murD (N297_4559).
  UDP-N-acetylmuramoyl-L-alanyl-gamma-D-glutamyl-L-lysine + D-Alanyl-D-alanine => UDPMurNAc(oyl-L-Ala-D-gamma-Glu-L-Lys-D-Ala-D-Ala). ATP + UDP-N-acetylmuramoyl-L-alanyl-gamma-D-glutamyl-L-lysine + D-Alanyl-D-alanine <=> ADP + Orthophosphate + UDPMurNAc(oyl-L-Ala-D-gamma-Glu-L-Lys-D-Ala-D-Ala) (R04573, EC 6.3.2.10). Catalysed by UDP-N-acetylmuramoyl-tripeptide--D-alanyl-D-alanine ligase: murF (N297_4561).
  UDPMurNAc(oyl-L-Ala-D-gamma-Glu-L-Lys-D-Ala-D-Ala) + di-trans,poly-cis-Undecaprenyl phosphate => MurAc(oyl-L-Ala-D-gamma-Glu-L-Lys-D-Ala-D-Ala)-diphospho-undecaprenol. UDPMurNAc(oyl-L-Ala-D-gamma-Glu-L-Lys-D-Ala-D-Ala) + di-trans,poly-cis-Undecaprenyl phosphate <=> UMP + MurAc(oyl-L-Ala-D-gamma-Glu-L-Lys-D-Ala-D-Ala)-diphospho-undecaprenol (R05629, EC 2.7.8.13). Catalysed by phospho-N-acetylmuramoyl-pentapeptide-transferase: mraY (N297_4560).
  MurAc(oyl-L-Ala-D-gamma-Glu-L-Lys-D-Ala-D-Ala)-diphospho-undecaprenol => Undecaprenyl-diphospho-N-acetylmuramoyl-(N-acetylglucosamine)-L-alanyl-gamma-D-glutamyl-L-lysyl-D-alanyl-D-alanine. MurAc(oyl-L-Ala-D-gamma-Glu-L-Lys-D-Ala-D-Ala)-diphospho-undecaprenol + UDP-N-acetyl-alpha-D-glucosamine <=> Undecaprenyl-diphospho-N-acetylmuramoyl-(N-acetylglucosamine)-L-alanyl-gamma-D-glutamyl-L-lysyl-D-alanyl-D-alanine + UDP (R05662, EC 2.4.1.227). Catalysed by UDP-N-acetylglucosamine--N-acetylmuramyl-(pentapeptide) pyrophosphoryl-undecaprenol N-acetylglucosamine transferase: murG (N297_4557).
  UDP-N-acetylmuramoyl-L-alanyl-D-glutamate => UDP-N-acetylmuramoyl-L-alanyl-gamma-D-glutamyl-meso-2,6-diaminopimelate. ATP + UDP-N-acetylmuramoyl-L-alanyl-D-glutamate + meso-2,6-Diaminoheptanedioate <=> ADP + Orthophosphate + UDP-N-acetylmuramoyl-L-alanyl-gamma-D-glutamyl-meso-2,6-diaminopimelate (R02788, EC 6.3.2.13). Catalysed by UDP-N-acetylmuramoyl-L-alanyl-D-glutamate--2,6-diaminopimelate ligase: murE (N297_4562).
  UDP-N-acetylmuramoyl-L-alanyl-gamma-D-glutamyl-meso-2,6-diaminopimelate + D-Alanyl-D-alanine => UDP-N-acetylmuramoyl-L-alanyl-D-glutamyl-6-carboxy-L-lysyl-D-alanyl-D-alanine. ATP + UDP-N-acetylmuramoyl-L-alanyl-gamma-D-glutamyl-meso-2,6-diaminopimelate + D-Alanyl-D-alanine <=> ADP + Orthophosphate + UDP-N-acetylmuramoyl-L-alanyl-D-glutamyl-6-carboxy-L-lysyl-D-alanyl-D-alanine (R04617, EC 6.3.2.10). Catalysed by UDP-N-acetylmuramoyl-tripeptide--D-alanyl-D-alanine ligase: murF.
  UDP-N-acetylmuramoyl-L-alanyl-D-glutamyl-6-carboxy-L-lysyl-D-alanyl-D-alanine + di-trans,poly-cis-Undecaprenyl phosphate => Undecaprenyl-diphospho-N-acetylmuramoyl-L-alanyl-D-glutamyl-meso-2,6-diaminopimeloyl-D-alanyl-D-alanine. UDP-N-acetylmuramoyl-L-alanyl-D-glutamyl-6-carboxy-L-lysyl-D-alanyl-D-alanine + di-trans,poly-cis-Undecaprenyl phosphate <=> UMP + Undecaprenyl-diphospho-N-acetylmuramoyl-L-alanyl-D-glutamyl-meso-2,6-diaminopimeloyl-D-alanyl-D-alanine (R05630, EC 2.7.8.13). Catalysed by phospho-N-acetylmuramoyl-pentapeptide-transferase: mraY.
  Undecaprenyl-diphospho-N-acetylmuramoyl-L-alanyl-D-glutamyl-meso-2,6-diaminopimeloyl-D-alanyl-D-alanine => Undecaprenyl-diphospho-N-acetylmuramoyl-(N-acetylglucosamine)-L-alanyl-D-glutamyl-meso-2,6-diaminopimeloyl-D-alanyl-D-alanine. Undecaprenyl-diphospho-N-acetylmuramoyl-L-alanyl-D-glutamyl-meso-2,6-diaminopimeloyl-D-alanyl-D-alanine + UDP-N-acetyl-alpha-D-glucosamine <=> Undecaprenyl-diphospho-N-acetylmuramoyl-(N-acetylglucosamine)-L-alanyl-D-glutamyl-meso-2,6-diaminopimeloyl-D-alanyl-D-alanine + UDP (R05032, EC 2.4.1.227). Catalysed by UDP-N-acetylglucosamine--N-acetylmuramyl-(pentapeptide) pyrophosphoryl-undecaprenol N-acetylglucosamine transferase: murG.
  UDP-N-acetyl-3-(1-carboxyvinyl)-D-glucosamine => UDP-N-acetylmuramate. UDP-N-acetylmuramate + NADP+ <=> UDP-N-acetyl-3-(1-carboxyvinyl)-D-glucosamine + NADPH + H+ (R03192, EC 1.3.1.98). Catalysed by UDP-N-acetylmuramate dehydrogenase: murB.
  D-Alanine <=> D-Alanyl-D-alanine. ATP + 2 D-Alanine <=> ADP + Orthophosphate + D-Alanyl-D-alanine (R01150, EC 6.3.2.4). Catalysed by D-alanine-D-alanine ligase: N297_4333, ddl (N297_4555).
  trans,trans-Farnesyl diphosphate => di-trans,poly-cis-Undecaprenyl diphosphate. trans,trans-Farnesyl diphosphate + 8 Isopentenyl diphosphate <=> di-trans,poly-cis-Undecaprenyl diphosphate + 8 Diphosphate (R06447, EC 2.5.1.31). Catalysed by undecaprenyl diphosphate synthase: uppS (N297_3776).
  di-trans,poly-cis-Undecaprenyl diphosphate => di-trans,poly-cis-Undecaprenyl phosphate. di-trans,poly-cis-Undecaprenyl diphosphate + H2O <=> di-trans,poly-cis-Undecaprenyl phosphate + Orthophosphate (R05627, EC 3.6.1.27). Catalysed by undecaprenyl-diphosphatase: uppP (N297_2021).

Other genes on the map:
  mtgA (N297_388): monofunctional biosynthetic peptidoglycan transglycosylase [K03814; EC 2.4.99.28]
  N297_5218: penicillin-binding, 1A family protein [K05366; EC 2.4.99.28, 3.4.16.4]
  mrcB (N297_4863): penicillin-binding protein 1B [K05365; EC 2.4.99.28, 3.4.16.4]
  ftsW (N297_4558): cell division protein FtsW [K03588; EC 2.4.99.28]
  mrdB (N297_4131): rod shape-determining protein RodA [K05837; EC 2.4.99.28]
  mrdA (N297_4132): penicillin-binding protein 2 [K05515; EC 3.4.16.4]
  N297_2345: penicillin binding transpeptidase domain protein [K03587; EC 3.4.16.4]
  N297_4563: penicillin binding transpeptidase domain protein [K03587; EC 3.4.16.4]
  N297_4128: D-alanyl-D-alanine carboxypeptidase family protein [K07258; EC 3.4.16.4]
  dacB (N297_3154): D-alanyl-D-alanine carboxypeptidase/D-alanyl-D-alanine-endopeptidase [K07259; EC 3.4.16.4, 3.4.21.-]
